Generated by homology with MetaCyc database (JunGeng/Microbiota-D3): partial TCA cycle (obligate autotrophs)
Organism: Ruminococcus sp. 5
4 reactions and 5 genes.

1. isocitrate dehydrogenase;NADP-dependent isocitrate dehydrogenase;NADP+-dependent isocitrate dehydrogenase, EC 1.1.1.42
   NADP+ + D-threo-isocitrate <=> 2-oxoglutarate + CO2 + NADPH  (system)
   Genes: WP_008703938.1

2. glutamate dehydrogenase 1 (NADP-dependent);glutamate dehydrogenase 2 (NADP-dependent);glutamate dehydrogenase (NADP-dependent);L-glutamate:NADP+ oxidoreductase (deaminating), EC 1.4.1.4
   L-glutamate + NADP+ + H2O <=> 2-oxoglutarate + ammonium + NADPH + H+  (system)
   Genes: WP_008703526.1

3. aspartate aminotransferase;aspartate transaminase, EC 2.6.1.1
   2-oxoglutarate + L-aspartate <=> L-glutamate + oxaloacetate  (system)
   Genes: WP_008706240.1

4. citrate synthase, EC 2.3.3.16, 2.3.3.1
   acetyl-CoA + oxaloacetate + H2O => citrate + CoA + H+  (system)
   Genes: WP_008703524.1 or WP_020993894.1

Genes: WP_008703526.1, WP_008703524.1, WP_020993894.1, WP_008706240.1, WP_008703938.1